Treponema_bryantii_NK4A124_[TrebryNK4A124_FD]-draft (thh32/MiMiC2): UTP and CTP dephosphorylation II
Organism: Treponema bryantii NK4A124
3 reactions and 17 genes.

reaction | equation | compartment | EC | gene rule | PMID
rxn00062_c0: ATP phosphohydrolase (protein-secreting) | H2O + ATP => H+ + ADP + Phosphate | cytosol | 7.5.2.1, 3.6.3.19 | ((scaffold00002_278084_279820 or scaffold00003_153300_151831) and scaffold00002_279864_281222) or scaffold00001_393194_391491 or scaffold00001_391092_389647 or scaffold00002_246952_248805 or scaffold00002_245375_246880 or scaffold00005_219759_220826 or scaffold00008_65425_64715 or scaffold00009_111568_110582 or scaffold00010_110641_108923 or scaffold00012_63848_62382 or scaffold00012_84084_85670 or scaffold00014_27443_28609 or scaffold00017_38613_40073 or scaffold00017_36362_38191 | -
rxn00410_c0: UTP:ammonia ligase(ADP-forming) | ATP + NH3 + UTP => 2 H+ + ADP + Phosphate + CTP | cytosol | 6.3.4.2 | scaffold00010_17430_19046 | -
rxn00412_c0: UTP:L-glutamine amido-ligase (ADP-forming) | H2O + ATP + L-Glutamine + UTP => 2 H+ + ADP + Phosphate + L-Glutamate + CTP | cytosol | 6.3.4.2 | scaffold00010_17430_19046 | -

Genes: scaffold00002_278084_279820, scaffold00003_153300_151831, scaffold00002_279864_281222, scaffold00001_393194_391491, scaffold00001_391092_389647, scaffold00002_246952_248805, scaffold00002_245375_246880, scaffold00005_219759_220826, scaffold00008_65425_64715, scaffold00009_111568_110582, scaffold00010_110641_108923, scaffold00012_63848_62382, scaffold00012_84084_85670, scaffold00014_27443_28609, scaffold00017_38613_40073, scaffold00017_36362_38191, scaffold00010_17430_19046